AGORA2 Escherichia coli KTE233: Glycerophospholipid metabolism (part 1 of 2)
Organism: Escherichia coli KTE233
205 reactions and 67 genes.

1. CDPcholine:1-alkenyl-2-acylglycerol cholinephosphotransferase (AAGCPT)
   1-Alkenyl-2-acylglycerol + CDPcholine <=> Choline plasmalogen + CMP + H+  (cytosol)
   Genes: WP_001295633.1

2. Acetyl-CoA:1-alkyl-sn-glycero-3-phosphate 2-O-acetyltransferase (AGPAT)
   1-alkyl-sn-glycerol 3-phosphate(1-) + Acetyl-CoA + H+ <=> 2-Acetyl-1-alkyl-sn-glycero-3-phosphate + CoA  (cytosol)
   Genes: WP_000989419.1 or A191_RS02045

3. 14-methyl-hexa-decanoyl-ACP[acyl-carrier-protein] transferase (AIHPDCOATA), EC 2.3.1.180
   14-methyl-hexa-decanoyl-ACP + CoA <=> acyl carrier protein + fa12coa,Anteiso-C17:0 CoA Anteisoheptadecanoyl-CoA  (cytosol)
   Genes: A191_RS05265

4. 2-methylbutanoyl-CoA[acyl-carrier-protein] transferase (2MBCOATA), EC 2.3.1.180
   2-methylbutanoyl-CoA(4-) + acyl carrier protein <=> 2-methylbutanoyl-ACP,2-methylbutyryl-ACP + CoA  (cytosol)
   Genes: A191_RS05265

5. 12-methyl-tetra-decanoyl-ACP[acyl-carrier-protein] transferase (AIPDCOATA), EC 2.3.1.180
   12-methyl-tetra-decanoyl-ACP + CoA <=> acyl carrier protein + fa4coa,Anteiso-C15:0 CoA Anteisopentadecanoyl-CoA  (cytosol)
   Genes: A191_RS05265

6. 2-methylpropionyl-CoA[acyl-carrier-protein] transferase (IBCOATA), EC 2.3.1.180
   acyl carrier protein + isobutyryl-CoA(4-) <=> 2-methylpropionyl-ACP,isobutyryl-ACP + CoA  (cytosol)
   Genes: A191_RS05265

7. 14-methyl-pentadecanoyl-ACP[acyl-carrier-protein] transferase (IHDCOATA), EC 2.3.1.180
   14-methyl-pentadecanoyl-ACP + CoA <=> acyl carrier protein + fa6coa,Iso-C16:0 CoA Isohexadecanoyl-CoA  (cytosol)
   Genes: A191_RS05265

8. 15-methyl-hexa-decanoyl-ACP[acyl-carrier-protein] transferase (IHPDCOATA), EC 2.3.1.180
   15-methyl-hexa-decanoyl-ACP + CoA <=> acyl carrier protein + fa11coa, Iso-C17:0 CoA Isoheptadecanoyl-CoA  (cytosol)
   Genes: A191_RS05265

9. 13-methyl-tetra-decanoyl-ACP[acyl-carrier-protein] transferase (IPDCOATA), EC 2.3.1.180
   13-methyl-tetra-decanoyl-ACP + CoA <=> acyl carrier protein + fa3coa,Iso-C15:0 CoA Isopentadecanoyl-CoA  (cytosol)
   Genes: A191_RS05265

10. 12-methyl-tridecanoyl-ACP[acyl-carrier-protein] transferase (ITDCOATA), EC 2.3.1.180
   12-methyl-tridecanoyl-ACP + CoA <=> acyl carrier protein + fa1coa,Iso-C14:0 CoA Isotetradecanoyl-CoA  (cytosol)
   Genes: A191_RS05265

11. 3-methylbutanoyl-CoA[acyl-carrier-protein] transferase (IVCOATA), EC 2.3.1.180
   acyl carrier protein + Isovaleryl-CoA <=> 3-methylbutanoyl-ACP,isovaleryl-ACP + CoA  (cytosol)
   Genes: A191_RS05265

12. hexadecanoyl-ACP[acyl-carrier-protein] transferase (PMTCOATA), EC 2.3.1.180
   CoA + Palmitoyl-ACP (n-C16:0ACP) <=> acyl carrier protein + Palmitoyl-CoA (n-C16:0CoA)  (cytosol)
   Genes: A191_RS05265

13. stearyl-ACP[acyl-carrier-protein] transferase (STCOATA), EC 2.3.1.180
   CoA + Octadecanoyl-ACP (n-C18:0ACP) <=> acyl carrier protein + Stearoyl-CoA (n-C18:0CoA)  (cytosol)
   Genes: A191_RS05265

14. tetradecanoyl-ACP[acyl-carrier-protein] transferase (TDCOATA), EC 2.3.1.180
   CoA + Myristoyl-ACP (n-C14:0ACP) <=> acyl carrier protein + Tetradecanoyl-CoA (n-C14:0CoA)  (cytosol)
   Genes: A191_RS05265

15. myristoyl-1-acylglycerol-3-phosphate O-acyltransferase (ACOAAGPAT140), EC 2.3.1.51
   1-tetradecanoyl-sn-glycerol 3-phosphate + Tetradecanoyl-CoA (n-C14:0CoA) => CoA + 1,2-ditetradecanoyl-sn-glycerol 3-phosphate  (cytosol)
   Genes: WP_000965722.1 or A191_RS17530

16. CDP-diacylglycerol synthetase (n-C14:0) (DASYN140), EC 2.7.7.41
   CTP + H+ + 1,2-ditetradecanoyl-sn-glycerol 3-phosphate => CDP-1,2-ditetradecanoylglycerol + Diphosphate  (cytosol)
   Genes: A191_RS09690 or WP_000922446.1

17. CDP-Diacylglycerol pyrophostatase (n-C14:0) (CDAPPA140), EC 3.6.1.26
   CDP-1,2-ditetradecanoylglycerol + H2O => CMP + 2 H+ + 1,2-ditetradecanoyl-sn-glycerol 3-phosphate  (cytosol)
   Genes: WP_000708995.1 or A191_RS13055

18. Phosphatidylglycerol synthase (n-C14:0) (PGSA140), EC 2.7.8.5
   CDP-1,2-ditetradecanoylglycerol + Glycerol 3-phosphate => CMP + H+ + Phosphatidylglycerophosphate (ditetradecanoyl, n-C14:0)  (cytosol)
   Genes: A191_RS01205 or WP_001160187.1

19. phosphatidylglycerol phosphate phosphatase (n-C14:0) (PGPP140), EC 3.1.3.27
   H2O + Phosphatidylglycerophosphate (ditetradecanoyl, n-C14:0) => Phosphatidylglycerol (ditetradecanoyl, n-C14:0) + phosphate  (cytosol)
   Genes: (A191_RS08355 or WP_001548244.1) or (WP_001256540.1 or A191_RS04175)

20. myristoyl-cardiolipin synthase (CLPNS140), EC 2.7.8.-
   2 Phosphatidylglycerol (ditetradecanoyl, n-C14:0) <=> cardiolipin (tetratetradecanoyl, n-C14:0) + Glycerol  (cytosol)
   Genes: A191_RS06760 or A191_RS04625 or A191_RS08940

21. palmitoyl-cardiolipin synthase (CLPNS160), EC 2.7.8.-
   2 Phosphatidylglycerol (dihexadecanoyl, n-C16:0) <=> cardiolipin (tetrahexadecanoyl, n-C16:0) + Glycerol  (cytosol)
   Genes: A191_RS06760 or A191_RS08940 or A191_RS04625

22. stearoyl-cardiolipin synthase (CLPNS180), EC 2.7.8.-
   2 Phosphatidylglycerol (dioctadecanoyl, n-C18:0) <=> cardiolipin (tetraoctadecanoyl, n-C18:0) + Glycerol  (cytosol)
   Genes: A191_RS08940 or A191_RS04625 or A191_RS06760

23. anteisopentadecanoyl-cardiolipin synthase (CLPNSAI15), EC 2.7.8.-
   2 Phosphatidylglycerol (12-methyl-tetradecanoyl, anteiso-C15) <=> cardiolipin (12-methyl-tetradecanoyl, anteiso-C15) + Glycerol  (cytosol)
   Genes: A191_RS06760 or A191_RS04625 or A191_RS08940

24. anteisoheptadecanoyl-cardiolipin synthase (CLPNSAI17), EC 2.7.8.-
   2 Phosphatidylglycerol (14-methyl-hexadecanoyl, anteiso-C17) <=> cardiolipin (14-methyl-hexadecanoyl, anteiso-C17) + Glycerol  (cytosol)
   Genes: A191_RS08940 or A191_RS04625 or A191_RS06760

25. isotetradecanoyl-cardiolipin synthase (CLPNSI14), EC 2.7.8.-
   2 Phosphatidylglycerol (12-methyltridecanoyl, iso-C14) <=> cardiolipin (12-methyl-tridecanoyl, iso-C14) + Glycerol  (cytosol)
   Genes: A191_RS06760 or A191_RS08940 or A191_RS04625

26. isopentadecanoyl-cardiolipin synthase (CLPNSI15), EC 2.7.8.-
   2 Phosphatidylglycerol (13-methyltetradecanoyl, iso-C15) <=> cardiolipin (13-methyl-tetradecanoyl, iso-C15) + Glycerol  (cytosol)
   Genes: A191_RS08940 or A191_RS04625 or A191_RS06760

27. isohexadecanoyl-cardiolipin synthase (CLPNSI16), EC 2.7.8.-
   2 Phosphatidylglycerol (14-methylpentadecanoyl, iso-C16) <=> cardiolipin (14-methyl-pentadecanoyl, iso-C16) + Glycerol  (cytosol)
   Genes: A191_RS08940 or A191_RS04625 or A191_RS06760

28. isoheptadecanoyl-cardiolipin synthase (CLPNSI17), EC 2.7.8.-
   2 Phosphatidylglycerol (15-methyl-hexadecanoyl, iso-C17) <=> cardiolipin (15-methyl-hexadecanoyl, iso-C17) + Glycerol  (cytosol)
   Genes: A191_RS06760 or A191_RS04625 or A191_RS08940

29. Glycerol dehydrogenase (GLYCDx), EC 1.1.1.6
   Glycerol + NAD+ => glycerone + H+ + NADH  (cytosol)
   Genes: (A191_RS12910 or A191_RS07640 or WP_000374004.1) or (WP_000374004.1 or A191_RS07640 or A191_RS12910)

30. Glycerol Kinase (GLYK), EC 2.7.1.30
   ATP + Glycerol => ADP + Glycerol 3-phosphate + H+  (cytosol)
   Genes: WP_000136788.1 or A191_RS13015

31. glycerol-3-phosphate acyltransferase (C12:0) (G3PAT120), EC 2.3.1.15
   Dodecanoyl-ACP (n-C12:0ACP) + Glycerol 3-phosphate => 1-acyl-sn-glycerol 3-phosphate(2-) + acyl carrier protein  (cytosol)
   Genes: (A191_RS12515 or WP_001272796.1) or (A191_RS05275 and A191_RS17350)

32. 1-tetradecanoyl-sn-glycerol 3-phosphate O-acyltransferase (n-C12:0) (AGPAT120), EC 2.3.1.51
   1-acyl-sn-glycerol 3-phosphate(2-) + Dodecanoyl-ACP (n-C12:0ACP) => acyl carrier protein + 1,2-didodecanoyl-sn-glycerol 3-phosphate  (cytosol)
   Genes: WP_000965722.1 or A191_RS17530

33. CDP-diacylglycerol synthetase (n-C12:0) (DASYN120), EC 2.7.7.41
   CTP + H+ + 1,2-didodecanoyl-sn-glycerol 3-phosphate => CDP-1,2-didodecanoylglycerol + Diphosphate  (cytosol)
   Genes: A191_RS09690 or WP_000922446.1

34. CDP-Diacylglycerol pyrophostatase (n-C12:0) (CDAPPA120), EC 3.6.1.26
   CDP-1,2-didodecanoylglycerol + H2O => CMP + 2 H+ + 1,2-didodecanoyl-sn-glycerol 3-phosphate  (cytosol)
   Genes: A191_RS13055 or WP_000708995.1

35. Phosphatidylglycerol synthase (n-C12:0) (PGSA120), EC 2.7.8.5
   CDP-1,2-didodecanoylglycerol + Glycerol 3-phosphate => CMP + H+ + Phosphatidylglycerophosphate (didodecanoyl, n-C12:0)  (cytosol)
   Genes: WP_001160187.1 or A191_RS01205

36. phosphatidylglycerol phosphate phosphatase (n-C14:0) (PGPP120), EC 3.1.3.27
   H2O + Phosphatidylglycerophosphate (didodecanoyl, n-C12:0) => Phosphatidylglycerol (didodecanoyl, n-C12:0) + phosphate  (cytosol)
   Genes: (A191_RS08355 or WP_001548244.1) or (A191_RS04175 or WP_001256540.1)

37. Phosphatidylserine syntase (n-C12:0) (PSSA120), EC 2.7.8.8
   CDP-1,2-didodecanoylglycerol + L-serine => CMP + H+ + phosphatidylserine (didodecanoyl, n-C12:0)  (cytosol)
   Genes: A191_RS19960

38. Phosphatidylserine decarboxylase (n-C12:0) (PSD120), EC 4.1.1.65
   H+ + phosphatidylserine (didodecanoyl, n-C12:0) => CO2 + phosphatidylethanolamine (didodecanoyl, n-C12:0)  (cytosol)
   Genes: A191_RS11630

39. Lysophospholipase L1 (2-acylglycerophosphotidate, n-C12:0) (LPLIPAL1A120), EC 3.1.1.5
   1-acyl-sn-glycerol 3-phosphate(2-) + H2O => laurate + Glycerol 3-phosphate + H+  (cytosol)
   Genes: WP_000487654.1 or A191_RS13510

40. glycerol-3-phosphate acyltransferase (C14:0) (G3PAT140), EC 2.3.1.15
   Glycerol 3-phosphate + Myristoyl-ACP (n-C14:0ACP) => 1-tetradecanoyl-sn-glycerol 3-phosphate + acyl carrier protein  (cytosol)
   Genes: (A191_RS12515 or WP_001272796.1) or (A191_RS05275 and A191_RS17350)

41. 1-tetradecanoyl-sn-glycerol 3-phosphate O-acyltransferase (n-C14:0) (AGPAT140), EC 2.3.1.51
   1-tetradecanoyl-sn-glycerol 3-phosphate + Myristoyl-ACP (n-C14:0ACP) => acyl carrier protein + 1,2-ditetradecanoyl-sn-glycerol 3-phosphate  (cytosol)
   Genes: A191_RS17530 or WP_000965722.1

42. Lysophospholipase L1 (2-acylglycerophosphotidate, n-C14:0) (LPLIPAL1A140), EC 3.1.1.5
   1-tetradecanoyl-sn-glycerol 3-phosphate + H2O => Glycerol 3-phosphate + H+ + tetradecanoate (n-C14:0)  (cytosol)
   Genes: WP_000487654.1 or A191_RS13510

43. glycerol-3-phosphate acyltransferase (C14:1) (G3PAT141), EC 2.3.1.15
   Glycerol 3-phosphate + cis-tetradec-7-enoyl-[acyl-carrier protein] (n-C14:1) => 1-tetradec-7-enoyl-sn-glycerol 3-phosphate + acyl carrier protein  (cytosol)
   Genes: (WP_001272796.1 or A191_RS12515) or (A191_RS05275 and A191_RS17350)

44. 1-tetradec-7-enoyl-sn-glycerol 3-phosphate O-acyltransferase (n-C14:1) (AGPAT141), EC 2.3.1.51
   1-tetradec-7-enoyl-sn-glycerol 3-phosphate + cis-tetradec-7-enoyl-[acyl-carrier protein] (n-C14:1) => acyl carrier protein + 1,2-ditetradec-7-enoyl-sn-glycerol 3-phosphate  (cytosol)
   Genes: A191_RS17530 or WP_000965722.1

45. CDP-diacylglycerol synthetase (n-C14:1) (DASYN141), EC 2.7.7.41
   CTP + H+ + 1,2-ditetradec-7-enoyl-sn-glycerol 3-phosphate => CDP-1,2-ditetradec-7-enoylglycerol + Diphosphate  (cytosol)
   Genes: WP_000922446.1 or A191_RS09690

46. CDP-Diacylglycerol pyrophostatase (n-C14:1) (CDAPPA141), EC 3.6.1.26
   CDP-1,2-ditetradec-7-enoylglycerol + H2O => CMP + 2 H+ + 1,2-ditetradec-7-enoyl-sn-glycerol 3-phosphate  (cytosol)
   Genes: A191_RS13055 or WP_000708995.1

47. Phosphatidylglycerol synthase (n-C14:1) (PGSA141), EC 2.7.8.5
   CDP-1,2-ditetradec-7-enoylglycerol + Glycerol 3-phosphate => CMP + H+ + Phosphatidylglycerophosphate (ditetradec-7-enoyl, n-C14:1)  (cytosol)
   Genes: WP_001160187.1 or A191_RS01205

48. phosphatidylglycerol phosphate phosphatase (n-C14:1) (PGPP141), EC 3.1.3.27
   H2O + Phosphatidylglycerophosphate (ditetradec-7-enoyl, n-C14:1) => Phosphatidylglycerol (ditetradec-7-enoyl, n-C14:1) + phosphate  (cytosol)
   Genes: (WP_001548244.1 or A191_RS08355) or (A191_RS04175 or WP_001256540.1)

49. Phosphatidylserine syntase (n-C14:1) (PSSA141), EC 2.7.8.8
   CDP-1,2-ditetradec-7-enoylglycerol + L-serine => CMP + H+ + phosphatidylserine (ditetradec-7-enoyl, n-C14:1)  (cytosol)
   Genes: A191_RS19960

50. Phosphatidylserine decarboxylase (n-C14:1) (PSD141), EC 4.1.1.65
   H+ + phosphatidylserine (ditetradec-7-enoyl, n-C14:1) => CO2 + phosphatidylethanolamine (ditetradec-7-enoyl, n-C14:1)  (cytosol)
   Genes: A191_RS11630

51. Lysophospholipase L1 (2-acylglycerophosphotidate, n-C14:1) (LPLIPAL1A141), EC 3.1.1.5
   1-tetradec-7-enoyl-sn-glycerol 3-phosphate + H2O => Glycerol 3-phosphate + H+ + tetradecenoate (n-C14:1)  (cytosol)
   Genes: WP_000487654.1 or A191_RS13510

52. glycerol-3-phosphate acyltransferase (C16:0) (G3PAT160), EC 2.3.1.15
   Glycerol 3-phosphate + Palmitoyl-ACP (n-C16:0ACP) => 1-hexadecanoyl-sn-glycerol 3-phosphate + acyl carrier protein  (cytosol)
   Genes: (WP_001272796.1 or A191_RS12515) or (A191_RS17350 and A191_RS05275)

53. palmitoyl-1-acylglycerol-3-phosphate O-acyltransferase (ACOAAGPAT160), EC 2.3.1.51
   1-hexadecanoyl-sn-glycerol 3-phosphate + Palmitoyl-CoA (n-C16:0CoA) => CoA + 1,2-dihexadecanoyl-sn-glycerol 3-phosphate  (cytosol)
   Genes: A191_RS17530 or WP_000965722.1

54. CDP-diacylglycerol synthetase (n-C16:0) (DASYN160), EC 2.7.7.41
   CTP + H+ + 1,2-dihexadecanoyl-sn-glycerol 3-phosphate => CDP-1,2-dihexadecanoylglycerol + Diphosphate  (cytosol)
   Genes: WP_000922446.1 or A191_RS09690

55. CDP-Diacylglycerol pyrophostatase (n-C16:0) (CDAPPA160), EC 3.6.1.26
   CDP-1,2-dihexadecanoylglycerol + H2O => CMP + 2 H+ + 1,2-dihexadecanoyl-sn-glycerol 3-phosphate  (cytosol)
   Genes: A191_RS13055 or WP_000708995.1

56. Phosphatidylglycerol synthase (n-C16:0) (PGSA160), EC 2.7.8.5
   CDP-1,2-dihexadecanoylglycerol + Glycerol 3-phosphate => CMP + H+ + Phosphatidylglycerophosphate (dihexadecanoyl, n-C16:0)  (cytosol)
   Genes: A191_RS01205 or WP_001160187.1

57. phosphatidylglycerol phosphate phosphatase (n-C16:0) (PGPP160), EC 3.1.3.27
   H2O + Phosphatidylglycerophosphate (dihexadecanoyl, n-C16:0) => Phosphatidylglycerol (dihexadecanoyl, n-C16:0) + phosphate  (cytosol)
   Genes: (WP_001548244.1 or A191_RS08355) or (A191_RS04175 or WP_001256540.1)

58. Phosphatidylserine syntase (n-C16:0) (PSSA160), EC 2.7.8.8
   CDP-1,2-dihexadecanoylglycerol + L-serine => CMP + H+ + phosphatidylserine (dihexadecanoyl, n-C16:0)  (cytosol)
   Genes: A191_RS19960

59. Phosphatidylserine decarboxylase (n-C16:0) (PSD160), EC 4.1.1.65
   H+ + phosphatidylserine (dihexadecanoyl, n-C16:0) => CO2 + phosphatidylethanolamine (dihexadecanoyl, n-C16:0)  (cytosol)
   Genes: A191_RS11630

60. 1-hexadecanoyl-sn-glycerol 3-phosphate O-acyltransferase (n-C16:0) (AGPAT160), EC 2.3.1.51
   1-hexadecanoyl-sn-glycerol 3-phosphate + Palmitoyl-ACP (n-C16:0ACP) => acyl carrier protein + 1,2-dihexadecanoyl-sn-glycerol 3-phosphate  (cytosol)
   Genes: A191_RS17530 or WP_000965722.1

61. Lysophospholipase L1 (2-acylglycerophosphotidate, n-C16:0) (LPLIPAL1A160), EC 3.1.1.5
   1-hexadecanoyl-sn-glycerol 3-phosphate + H2O => Glycerol 3-phosphate + H+ + Hexadecanoate (n-C16:0)  (cytosol)
   Genes: WP_000487654.1 or A191_RS13510

62. glycerol-3-phosphate acyltransferase (C16:1) (G3PAT161), EC 2.3.1.15
   Glycerol 3-phosphate + cis-hexadec-9-enoyl-[acyl-carrier protein] (n-C16:1) => 1-hexadec-9-enoyl-sn-glycerol 3-phosphate + acyl carrier protein  (cytosol)
   Genes: (A191_RS12515 or WP_001272796.1) or (A191_RS17350 and A191_RS05275)

63. 1-hexadec-7-enoyl-sn-glycerol 3-phosphate O-acyltransferase (n-C16:1) (AGPAT161), EC 2.3.1.51
   1-hexadec-9-enoyl-sn-glycerol 3-phosphate + cis-hexadec-9-enoyl-[acyl-carrier protein] (n-C16:1) => acyl carrier protein + 1,2-dihexadec-9-enoyl-sn-glycerol 3-phosphate  (cytosol)
   Genes: WP_000965722.1 or A191_RS17530

64. CDP-diacylglycerol synthetase (n-C16:1) (DASYN161), EC 2.7.7.41
   CTP + H+ + 1,2-dihexadec-9-enoyl-sn-glycerol 3-phosphate => CDP-1,2-dihexadec-9-enoylglycerol + Diphosphate  (cytosol)
   Genes: WP_000922446.1 or A191_RS09690

65. CDP-Diacylglycerol pyrophostatase (n-C16:1) (CDAPPA161), EC 3.6.1.26
   CDP-1,2-dihexadec-9-enoylglycerol + H2O => CMP + 2 H+ + 1,2-dihexadec-9-enoyl-sn-glycerol 3-phosphate  (cytosol)
   Genes: WP_000708995.1 or A191_RS13055

66. Phosphatidylglycerol synthase (n-C16:1) (PGSA161), EC 2.7.8.5
   CDP-1,2-dihexadec-9-enoylglycerol + Glycerol 3-phosphate => CMP + H+ + Phosphatidylglycerophosphate (dihexadec-9-enoyl, n-C16:1)  (cytosol)
   Genes: WP_001160187.1 or A191_RS01205

67. phosphatidylglycerol phosphate phosphatase (n-C16:1) (PGPP161), EC 3.1.3.27
   H2O + Phosphatidylglycerophosphate (dihexadec-9-enoyl, n-C16:1) => Phosphatidylglycerol (dihexadec-9-enoyl, n-C16:1) + phosphate  (cytosol)
   Genes: (WP_001548244.1 or A191_RS08355) or (A191_RS04175 or WP_001256540.1)

68. Phosphatidylserine syntase (n-C16:1) (PSSA161), EC 2.7.8.8
   CDP-1,2-dihexadec-9-enoylglycerol + L-serine => CMP + H+ + phosphatidylserine (dihexadec-9-enoyl, n-C16:1)  (cytosol)
   Genes: A191_RS19960

69. Phosphatidylserine decarboxylase (n-C16:1) (PSD161), EC 4.1.1.65
   H+ + phosphatidylserine (dihexadec-9-enoyl, n-C16:1) => CO2 + phosphatidylethanolamine (dihexadec-9enoyl, n-C16:1)  (cytosol)
   Genes: A191_RS11630

70. Lysophospholipase L1 (2-acylglycerophosphotidate, n-C16:1) (LPLIPAL1A161), EC 3.1.1.5
   1-hexadec-9-enoyl-sn-glycerol 3-phosphate + H2O => Glycerol 3-phosphate + H+ + Hexadecenoate (n-C16:1)  (cytosol)
   Genes: A191_RS13510 or WP_000487654.1

71. glycerol-3-phosphate acyltransferase (C18:0) (G3PAT180), EC 2.3.1.15
   Glycerol 3-phosphate + Octadecanoyl-ACP (n-C18:0ACP) => 1-octadecanoyl-sn-glycerol 3-phosphate + acyl carrier protein  (cytosol)
   Genes: (A191_RS12515 or WP_001272796.1) or (A191_RS05275 and A191_RS17350)

72. stearoyl-1-acylglycerol-3-phosphate O-acyltransferase (ACOAAGPAT180), EC 2.3.1.51
   1-octadecanoyl-sn-glycerol 3-phosphate + Stearoyl-CoA (n-C18:0CoA) => CoA + 1,2-dioctadecanoyl-sn-glycerol 3-phosphate  (cytosol)
   Genes: A191_RS17530 or WP_000965722.1

73. CDP-diacylglycerol synthetase (n-C18:0) (DASYN180), EC 2.7.7.41
   CTP + H+ + 1,2-dioctadecanoyl-sn-glycerol 3-phosphate => CDP-1,2-dioctadecanoylglycerol + Diphosphate  (cytosol)
   Genes: A191_RS09690 or WP_000922446.1

74. CDP-Diacylglycerol pyrophostatase (n-C18:0) (CDAPPA180), EC 3.6.1.26
   CDP-1,2-dioctadecanoylglycerol + H2O => CMP + 2 H+ + 1,2-dioctadecanoyl-sn-glycerol 3-phosphate  (cytosol)
   Genes: A191_RS13055 or WP_000708995.1

75. Phosphatidylglycerol synthase (n-C18:0) (PGSA180), EC 2.7.8.5
   CDP-1,2-dioctadecanoylglycerol + Glycerol 3-phosphate => CMP + H+ + Phosphatidylglycerophosphate (dioctadecanoyl, n-C18:0)  (cytosol)
   Genes: WP_001160187.1 or A191_RS01205

76. phosphatidylglycerol phosphate phosphatase (n-C18:0) (PGPP180), EC 3.1.3.27
   H2O + Phosphatidylglycerophosphate (dioctadecanoyl, n-C18:0) => Phosphatidylglycerol (dioctadecanoyl, n-C18:0) + phosphate  (cytosol)
   Genes: (WP_001548244.1 or A191_RS08355) or (WP_001256540.1 or A191_RS04175)

77. Phosphatidylserine syntase (n-C18:0) (PSSA180), EC 2.7.8.8
   CDP-1,2-dioctadecanoylglycerol + L-serine => CMP + H+ + phosphatidylserine (dioctadecanoyl, n-C18:0)  (cytosol)
   Genes: A191_RS19960

78. Phosphatidylserine decarboxylase (n-C18:0) (PSD180), EC 4.1.1.65
   H+ + phosphatidylserine (dioctadecanoyl, n-C18:0) => CO2 + phosphatidylethanolamine (dioctadecanoyl, n-C18:0)  (cytosol)
   Genes: A191_RS11630

79. 1-octadecanoyl-sn-glycerol 3-phosphate O-acyltransferase (n-C18:0) (AGPAT180), EC 2.3.1.51
   1-octadecanoyl-sn-glycerol 3-phosphate + Octadecanoyl-ACP (n-C18:0ACP) => acyl carrier protein + 1,2-dioctadecanoyl-sn-glycerol 3-phosphate  (cytosol)
   Genes: A191_RS17530 or WP_000965722.1

80. Lysophospholipase L1 (2-acylglycerophosphotidate, n-C18:0) (LPLIPAL1A180), EC 3.1.1.5
   1-octadecanoyl-sn-glycerol 3-phosphate + H2O => Glycerol 3-phosphate + H+ + octadecanoate (n-C18:0)  (cytosol)
   Genes: A191_RS13510 or WP_000487654.1

81. glycerol-3-phosphate acyltransferase (C18:1) (G3PAT181), EC 2.3.1.15
   Glycerol 3-phosphate + cis-octadec-11-enoyl-[acyl-carrier protein] (n-C18:1) => 1-octadec-11-enoyl-sn-glycerol 3-phosphate + acyl carrier protein  (cytosol)
   Genes: (WP_001272796.1 or A191_RS12515) or (A191_RS17350 and A191_RS05275)

82. 1-octadec-7-enoyl-sn-glycerol 3-phosphate O-acyltransferase (n-C18:1) (AGPAT181), EC 2.3.1.51
   1-octadec-11-enoyl-sn-glycerol 3-phosphate + cis-octadec-11-enoyl-[acyl-carrier protein] (n-C18:1) => acyl carrier protein + 1,2-dioctadec-11-enoyl-sn-glycerol 3-phosphate  (cytosol)
   Genes: A191_RS17530 or WP_000965722.1

83. CDP-diacylglycerol synthetase (n-C18:1) (DASYN181), EC 2.7.7.41
   CTP + H+ + 1,2-dioctadec-11-enoyl-sn-glycerol 3-phosphate => CDP-1,2-dioctadec-11-enoylglycerol + Diphosphate  (cytosol)
   Genes: WP_000922446.1 or A191_RS09690

84. CDP-Diacylglycerol pyrophostatase (n-C18:1) (CDAPPA181), EC 3.6.1.26
   CDP-1,2-dioctadec-11-enoylglycerol + H2O => CMP + 2 H+ + 1,2-dioctadec-11-enoyl-sn-glycerol 3-phosphate  (cytosol)
   Genes: A191_RS13055 or WP_000708995.1

85. Phosphatidylglycerol synthase (n-C18:1) (PGSA181), EC 2.7.8.5
   CDP-1,2-dioctadec-11-enoylglycerol + Glycerol 3-phosphate => CMP + H+ + Phosphatidylglycerophosphate (dioctadec-11-enoyl, n-C18:1)  (cytosol)
   Genes: WP_001160187.1 or A191_RS01205

86. phosphatidylglycerol phosphate phosphatase (n-C18:1) (PGPP181), EC 3.1.3.27
   H2O + Phosphatidylglycerophosphate (dioctadec-11-enoyl, n-C18:1) => Phosphatidylglycerol (dioctadec-11-enoyl, n-C18:1) + phosphate  (cytosol)
   Genes: (WP_001548244.1 or A191_RS08355) or (A191_RS04175 or WP_001256540.1)

87. Phosphatidylserine syntase (n-C18:1) (PSSA181), EC 2.7.8.8
   CDP-1,2-dioctadec-11-enoylglycerol + L-serine => CMP + H+ + phosphatidylserine (dioctadec-11-enoyl, n-C18:1)  (cytosol)
   Genes: A191_RS19960

88. Phosphatidylserine decarboxylase (n-C18:1) (PSD181), EC 4.1.1.65
   H+ + phosphatidylserine (dioctadec-11-enoyl, n-C18:1) => CO2 + phosphatidylethanolamine (dioctadec-11-enoyl, n-C18:1)  (cytosol)
   Genes: A191_RS11630

89. Lysophospholipase L1 (2-acylglycerophosphotidate, n-C18:1) (LPLIPAL1A181), EC 3.1.1.5
   1-octadec-11-enoyl-sn-glycerol 3-phosphate + H2O => Glycerol 3-phosphate + H+ + octadecenoate (n-C18:1)  (cytosol)
   Genes: WP_000487654.1 or A191_RS13510

90. anteisopentadecanoyl-glycerol-3-phosphate O-acyltransferase (G3PATAI15), EC 2.3.1.15
   fa4coa,Anteiso-C15:0 CoA Anteisopentadecanoyl-CoA + Glycerol 3-phosphate + H+ => 1-anteisopentadecanoyl-sn-glycerol 3-phosphate (12-methyl-tetradecanoyl, anteiso-C15) + CoA  (cytosol)
   Genes: (A191_RS12515 or WP_001272796.1) or (A191_RS17350 and A191_RS05275)

91. anteisopentadecanoyl-1-acylglycerol-3-phosphate O-acyltransferase (ACOAAGPATAI15), EC 2.3.1.51
   1-anteisopentadecanoyl-sn-glycerol 3-phosphate (12-methyl-tetradecanoyl, anteiso-C15) + fa4coa,Anteiso-C15:0 CoA Anteisopentadecanoyl-CoA => CoA + H+ + 1,2-dianteisopentadecanoyl-sn-glycerol 3-phosphate (12-methyl-tetradecanoyl, anteiso-C15)  (cytosol)
   Genes: WP_000965722.1 or A191_RS17530

92. anteisopentadecanoyl-phosphatidate cytidylyltransferase (DASYNAI15), EC 2.7.7.41
   CTP + H+ + 1,2-dianteisopentadecanoyl-sn-glycerol 3-phosphate (12-methyl-tetradecanoyl, anteiso-C15) => CDP-1,2-dianteisopentadecanoylglycerol (12-methyl-tetradecanoyl, anteiso-C15) + Diphosphate  (cytosol)
   Genes: WP_000922446.1 or A191_RS09690

93. anteisopentadecanoyl-CDPdiacylglycerolsn-glycerol-3-phosphate 3-phosphatidyltransferase (PGSAAI15), EC 2.7.8.5
   CDP-1,2-dianteisopentadecanoylglycerol (12-methyl-tetradecanoyl, anteiso-C15) + Glycerol 3-phosphate => CMP + H+ + Phosphatidylglycerophosphate (12-methyl-tetradecanoyl, anteiso-C15)  (cytosol)
   Genes: WP_001160187.1 or A191_RS01205

94. anteisopentadecanoyl-Phosphatidylglycerophosphate phosphohydrolase (PGPPAI15), EC 3.1.3.27
   H2O + Phosphatidylglycerophosphate (12-methyl-tetradecanoyl, anteiso-C15) => Phosphatidylglycerol (12-methyl-tetradecanoyl, anteiso-C15) + phosphate  (cytosol)
   Genes: (A191_RS08355 or WP_001548244.1) or (WP_001256540.1 or A191_RS04175)

95. anteisopentadecanoyl-CDPdiacylglycerol-serine O-phosphatidyltransferase (PSSAAI15), EC 2.7.8.8
   CDP-1,2-dianteisopentadecanoylglycerol (12-methyl-tetradecanoyl, anteiso-C15) + L-serine => CMP + H+ + Phosphatidylserine (12-methyl-tetradecanoyl, anteiso-C15)  (cytosol)
   Genes: A191_RS19960

96. anteisopentadecanoyl-phosphatidylserine decarboxylase (PSDAI15), EC 4.1.1.65
   H+ + Phosphatidylserine (12-methyl-tetradecanoyl, anteiso-C15) => CO2 + Phosphatidylethanolamine (12-methyl-tetradecanoyl, anteiso-C15)  (cytosol)
   Genes: A191_RS11630

97. anteisoheptadecanoyl-glycerol-3-phosphate O-acyltransferase (G3PATAI17), EC 2.3.1.15
   fa12coa,Anteiso-C17:0 CoA Anteisoheptadecanoyl-CoA + Glycerol 3-phosphate => 1-anteisoheptadecanoyl-sn-glycerol 3-phosphate (14-methyl-hexadecanoyl, anteiso-C17) + CoA  (cytosol)
   Genes: (WP_001272796.1 or A191_RS12515) or (A191_RS17350 and A191_RS05275)

98. anteisoheptadecanoyl-1-acylglycerol-3-phosphate O-acyltransferase (ACOAAGPATAI17), EC 2.3.1.51
   1-anteisoheptadecanoyl-sn-glycerol 3-phosphate (14-methyl-hexadecanoyl, anteiso-C17) + fa12coa,Anteiso-C17:0 CoA Anteisoheptadecanoyl-CoA => CoA + 1,2-dianteisoheptadecanoyl-sn-glycerol 3-phosphate (14-methyl-hexadecanoyl, anteiso-C17)  (cytosol)
   Genes: WP_000965722.1 or A191_RS17530

99. anteisoheptadecanoyl-phosphatidate cytidylyltransferase (DASYNAI17), EC 2.7.7.41
   CTP + H+ + 1,2-dianteisoheptadecanoyl-sn-glycerol 3-phosphate (14-methyl-hexadecanoyl, anteiso-C17) => CDP-1,2-dianteisoheptadecanoylglycerol (14-methyl-hexadecanoyl, anteiso-C17) + Diphosphate  (cytosol)
   Genes: A191_RS09690 or WP_000922446.1

100. anteisoheptadecanoyl-CDPdiacylglycerolsn-glycerol-3-phosphate 3-phosphatidyltransferase (PGSAAI17), EC 2.7.8.5
   CDP-1,2-dianteisoheptadecanoylglycerol (14-methyl-hexadecanoyl, anteiso-C17) + Glycerol 3-phosphate => CMP + H+ + Phosphatidylglycerophosphate (14-methyl-hexadecanoyl, anteiso-C17)  (cytosol)
   Genes: WP_001160187.1 or A191_RS01205

101. anteisoheptadecanoyl-Phosphatidylglycerophosphate phosphohydrolase (PGPPAI17), EC 3.1.3.27
   H2O + Phosphatidylglycerophosphate (14-methyl-hexadecanoyl, anteiso-C17) => Phosphatidylglycerol (14-methyl-hexadecanoyl, anteiso-C17) + phosphate  (cytosol)
   Genes: (WP_001548244.1 or A191_RS08355) or (A191_RS04175 or WP_001256540.1)

102. anteisoheptadecanoyl-CDPdiacylglycerol-serine O-phosphatidyltransferase (PSSAAI17), EC 2.7.8.8
   CDP-1,2-dianteisoheptadecanoylglycerol (14-methyl-hexadecanoyl, anteiso-C17) + L-serine => CMP + H+ + Phosphatidylserine (14-methyl-hexadecanoyl, anteiso-C17)  (cytosol)
   Genes: A191_RS19960

103. anteisoheptadecanoyl-phosphatidylserine decarboxylase (PSDAI17), EC 4.1.1.65
   H+ + Phosphatidylserine (14-methyl-hexadecanoyl, anteiso-C17) => CO2 + Phosphatidylethanolamine (14-methyl-hexadecanoyl, anteiso-C17)  (cytosol)
   Genes: A191_RS11630